Fatty acid biosynthesis in an organism or community that the file does not name
Subsystem of sbicolor_plastidial_model_duplicated (samseaver/omic_amn_mm), a genome-scale metabolic model of an organism or community that the file does not name. It holds 30 reactions and 18 genes.
The model file names no subsystems; reactions are grouped by the subsystem or pathway that their identifiers have in BiGG, VMH, KEGG or MetaCyc, so a group may be only a fragment of its pathway.

1. Palmitate:CoA ligase (AMP-forming), EC 6.2.1.3
   Palmitate + ATP + CoA → Palmitoyl-CoA + PPi + AMP + H+  (d0)
   Genes: Sobic.008G051300 or Sobic.005G054900

2. rxn07579, EC 1.3.1.-, 1.3.1.9
   (2E)-Octadecenoyl-[acp] + NADH + H+ → Stearoyl-[acyl-carrier protein] + NAD  (d0)
   Genes: Sobic.002G151000 or Sobic.007G112100

3. rxn11700, EC 3.1.2.14
   H2O + Stearoyl-[acyl-carrier protein] → H+ + ocdca + ACP  (d0)
   Genes: Sobic.010G033300 or Sobic.010G180400 or Sobic.004G088100

4. malonyl-ACP:[acyl-carrier-protein] transferase, EC 2.3.1.39, 2.3.1.85, 2.3.1.86
   H+ + Malonyl-CoA + ACP → CoA + Malonyl-acyl-carrierprotein-  (d0)
   Genes: Sobic.001G403400

5. Octanoyl-[acyl-carrier protein]:malonyl-[acyl-carrier-protein], EC 2.3.1.179, 2.3.1.180, 2.3.1.41
   Malonyl-acyl-carrierprotein- + Octanoyl-ACP → ACP + CO2 + 3-oxodecanoyl-acp  (d0)
   Genes: Sobic.010G073500

6. (3R)-3-Hydroxydecanoyl-[acyl-carrier-protein]:NADP+ oxidoreductase, EC 1.1.1.100, 2.3.1.85, 2.3.1.86
   3-oxodecanoyl-acp + NADPH + H+ → (R)-3-Hydroxydecanoyl-[acyl-carrier protein] + NADP  (d0)

7. dodecanoyl-[acyl-carrier-protein]:malonyl-[acyl-carrier-protein], EC 2.3.1.179, 2.3.1.180, 2.3.1.41
   Dodecanoyl-ACP + Malonyl-acyl-carrierprotein- → CO2 + 3-oxotetradecanoyl-acp + ACP  (d0)
   Genes: Sobic.010G073500

8. (3R)-3-Hydroxytetradecanoyl-[acyl-carrier-protein]:NADP+, EC 1.1.1.100, 2.3.1.85, 2.3.1.86
   3-oxotetradecanoyl-acp + NADPH → NADP + HMA  (d0)

9. (3R)-3-Hydroxypalmitoyl-[acyl-carrier-protein] hydro-lyase, EC 2.3.1.85, 2.3.1.86, 4.2.1.59
   HMA → (2E)-Tetradecenoyl-[acp] + H2O  (d0)
   Genes: Sobic.009G150900 or Sobic.007G079600

10. (3R)-3-Hydroxypalmitoyl-[acyl-carrier-protein] hydro-lyase, EC 2.3.1.85, 2.3.1.86, 4.2.1.59
   (2E)-Tetradecenoyl-[acp] + H2O → HMA  (d0)

11. (3R)-3-Hydroxytetradecanoyl-[acyl-carrier-protein]:NADP+, EC 1.1.1.100, 2.3.1.85, 2.3.1.86
   NADP + HMA → 3-oxotetradecanoyl-acp + NADPH  (d0)
   Genes: Sobic.006G043700 or Sobic.008G087300 or Sobic.004G152800

12. butyryl-[acyl-carrier protein]:malonyl-[acyl-carrier-protein], EC 2.3.1.179, 2.3.1.180, 2.3.1.41
   Butyryl-ACP + Malonyl-acyl-carrierprotein- → CO2 + 3-Oxohexanoyl-[acp] + ACP  (d0)
   Genes: Sobic.010G073500

13. (3R)-3-Hydroxyhexanoyl-[acyl-carrier-protein]:NADP+ oxidoreductase, EC 1.1.1.100, 2.3.1.85, 2.3.1.86
   3-Oxohexanoyl-[acp] + NADPH → NADP + D-3-Hydroxyhexanoyl-[acp]  (d0)

14. (3R)-3-Hydroxybutanoyl-[acyl-carrier-protein] hydro-lyase, EC 2.3.1.85, 2.3.1.86, 4.2.1.58
   D-3-Hydroxyhexanoyl-[acp] → H2O + (2E)-Hexenoyl-[acp]  (d0)
   Genes: Sobic.009G150900 or Sobic.007G079600

15. Hexanoyl-[acyl-carrier protein]:malonyl-CoA, EC 1.3.1.9, 2.3.1.86
   (2E)-Hexenoyl-[acp] + NADH + H+ → Hexanoyl-ACP + NAD  (d0)

16. hexanoyl-[acyl-carrier protein]:malonyl-[acyl-carrier-protein], EC 2.3.1.179, 2.3.1.180, 2.3.1.41
   H+ + Hexanoyl-ACP + Malonyl-acyl-carrierprotein- → 3-oxooctanoyl-acp + CO2 + ACP  (d0)
   Genes: Sobic.010G073500

17. (3R)-3-Hydroxybutanoyl-[acyl-carrier-protein] hydro-lyase, EC 2.3.1.85, 2.3.1.86, 4.2.1.58
   H2O + (2E)-Hexenoyl-[acp] → D-3-Hydroxyhexanoyl-[acp]  (d0)

18. (3R)-3-Hydroxyhexanoyl-[acyl-carrier-protein]:NADP+ oxidoreductase, EC 1.1.1.100, 2.3.1.85, 2.3.1.86
   NADP + D-3-Hydroxyhexanoyl-[acp] → 3-Oxohexanoyl-[acp] + NADPH  (d0)
   Genes: Sobic.006G043700 or Sobic.008G087300 or Sobic.004G152800

19. Decanoyl-[acyl-carrier protein]:malonyl-[acyl-carrier-protein], EC 2.3.1.179, 2.3.1.180, 2.3.1.41
   Decanoyl-ACP + Malonyl-acyl-carrierprotein- → CO2 + 3-oxododecanoyl-acp + ACP  (d0)
   Genes: Sobic.010G073500

20. (3R)-3-Hydroxydodecanoyl-[acyl-carrier-protein]:NADP+ oxidoreductase, EC 1.1.1.100, 2.3.1.85, 2.3.1.86
   3-oxododecanoyl-acp + NADPH → NADP + D-3-Hydroxydodecanoyl-[acp]  (d0)

21. (3R)-3-Hydroxybutanoyl-[acyl-carrier-protein] hydro-lyase, EC 2.3.1.85, 2.3.1.86, 4.2.1.58
   D-3-Hydroxydodecanoyl-[acp] → H2O + (2E)-Dodecenoyl-[acp]  (d0)
   Genes: Sobic.009G150900 or Sobic.007G079600

22. Dodecanoyl-[acyl-carrier protein]:malonyl-CoA, EC 1.3.1.9, 2.3.1.86
   (2E)-Dodecenoyl-[acp] + NADH + 2 H+ → Dodecanoyl-ACP + NAD  (d0)

23. Dodecanoyl-[acyl-carrier-protein] hydrolase, EC 3.1.2.14, 3.1.2.21
   H2O + Dodecanoyl-ACP → ddca + H+ + ACP  (d0)

24. (3R)-3-Hydroxybutanoyl-[acyl-carrier-protein] hydro-lyase, EC 2.3.1.85, 2.3.1.86, 4.2.1.58
   H2O + (2E)-Dodecenoyl-[acp] → D-3-Hydroxydodecanoyl-[acp]  (d0)

25. (3R)-3-Hydroxydodecanoyl-[acyl-carrier-protein]:NADP+ oxidoreductase, EC 1.1.1.100, 2.3.1.85, 2.3.1.86
   NADP + D-3-Hydroxydodecanoyl-[acp] → 3-oxododecanoyl-acp + NADPH  (d0)
   Genes: Sobic.006G043700 or Sobic.008G087300 or Sobic.004G152800

26. beta-ketoacyl-ACP synthase (2), EC 2.3.1.180
   Acetyl-CoA + Malonyl-acyl-carrierprotein- → Acetoacetyl-ACP + CoA + CO2  (d0)
   Genes: Sobic.006G237000

27. malonyl-ACP:[acyl-carrier-protein] transferase, EC 2.3.1.39, 2.3.1.85, 2.3.1.86
   CoA + Malonyl-acyl-carrierprotein- → H+ + Malonyl-CoA + ACP  (d0)

28. Acetyl-CoA:carbon-dioxide ligase (ADP-forming), EC 6.4.1.2
   Malonyl-CoA + ADP + Phosphate + H+ → ATP + Acetyl-CoA + H2CO3  (d0)

29. Acetyl-CoA:carbon-dioxide ligase (ADP-forming), EC 6.4.1.2
   ATP + Acetyl-CoA + H2CO3 → Malonyl-CoA + ADP + Phosphate + H+  (d0)
   Genes: (Sobic.006G030100 or Sobic.008G114300 or Sobic.001G262400) and (Sobic.006G030100 or Sobic.008G114300 or Sobic.001G262400) and (Sobic.006G030100 or Sobic.008G114300 or Sobic.001G262400)

30. Octanoyl-[acyl-carrier protein]:malonyl-CoA, EC 1.3.1.9, 2.3.1.86
   (2E)-Octenoyl-[acp] + NADH + H+ → Octanoyl-ACP + NAD  (d0)

Genes: Sobic.006G030100, Sobic.008G114300, Sobic.001G262400, Sobic.008G051300, Sobic.005G054900, Sobic.009G150900, Sobic.007G079600, Sobic.006G043700, Sobic.008G087300, Sobic.004G152800, Sobic.010G073500, Sobic.001G403400, Sobic.002G151000, Sobic.007G112100, Sobic.006G237000, Sobic.010G033300, Sobic.010G180400, Sobic.004G088100